One subsystem of filtered-Reactions.tbl (DriesClose/Validation-PaRMMoSaHN), a genome-scale metabolic model of an organism or community that the file does not name: 3 reactions and 1 gene.

- NAD + D-erythro-3-Methylmalate → CO2 + NADH + 2-Oxobutyrate in the cytosol. (2R,3S)-3-methylmalate:NAD+ oxidoreductase (EC 1.1.1.85), encoded by KDHFCO_06725.
- NAD + 3-Isopropylmalate ⇌ H+ + NADH + 2-isopropyl-3-oxosuccinate in the cytosol. 3-Isopropylmalate:NAD+ oxidoreductase (EC 1.1.1.85), encoded by KDHFCO_06725.
- NAD + 3-Isopropylmalate → CO2 + NADH + 4MOP in the cytosol. 3-isopropylmalate dehydrogenase (EC 1.1.1.85), encoded by KDHFCO_06725.

Subsystem: aliphatic glucosinolate biosynthesis, side chain elongation cycle